One subsystem of EMBL GEMs Coprococcus comes ATCC 27758, a genome-scale metabolic model of Coprococcus comes ATCC 27758: 4 reactions and 3 genes.
The model file names no subsystems; reactions are grouped by the subsystem or pathway that their identifiers have in BiGG, VMH, KEGG or MetaCyc, so a group may be only a fragment of its pathway.

reaction | equation | compartment | EC | gene rule | PMID
R R  butanediol dehydrogenase | NAD+ + R R 2 3 Butanediol <=> H+ + NADH + R Acetoin | cytosol | 1.1.1.4 | NQ556_RS05890 | -
Butyrate kinase | ATP + Butyrate (n-C4:0) => ADP + Butanoyl phosphate | cytosol | 2.7.2.7 | - | -
Phosphate butyryltransferase | Butanoyl-CoA + Phosphate <=> CoA + Butanoyl phosphate | cytosol | 2.3.1.19 | WP_008371924.1 | -
HCO3 equilibration reaction | CO2 + H2O <=> H+ + Bicarbonate | cytosol | 4.2.1.1 | NQ556_RS04350 (can also be spontaneous) | -

Subsystem: Butanoate metabolism